Burkholderia pseudomallei K96243 (ModelSEED/ProjectNotebooks): Fructose and mannose metabolism
Organism: Burkholderia pseudomallei K96243
6 reactions and 10 genes.
The model file names no subsystems; reactions are grouped by the subsystem or pathway that their identifiers have in BiGG, VMH, KEGG or MetaCyc, so a group may be only a fragment of its pathway.

1. D-Fructose 1-phosphate D-glyceraldehyde-3-phosphate-lyase (rxn01870), EC 4.1.2.13
   D-fructose-1-phosphate <-> Glycerone-phosphate + D-Glyceraldehyde  (cytosol)
   Genes: peg_3353

2. ATP:D-fructose-1-phosphate 6-phosphotransferase (rxn01492), EC 2.7.1.56
   D-fructose-1-phosphate + ATP <-> D-fructose-1,6-bisphosphate + ADP  (cytosol)
   Genes: peg_2006

3. D-sorbitol-6-phosphate:NAD 2-oxidoreductase (rxn03886), EC 1.1.1.140
   Sorbitol 6-phosphate + NAD <-> H+ + D-fructose-6-phosphate + NADH  (cytosol)
   Genes: peg_593

4. D-Glucitol:NAD+ 2-oxidoreductase (rxn00634), EC 1.1.1.124, 1.1.1.138, 1.1.1.14
   NAD + Sorbitol <-> H+ + NADH + D-Fructose  (cytosol)
   Genes: peg_594 or peg_4958 or peg_3091

5. GDP:D-mannose-1-phosphate guanylyltransferase (rxn00640), EC 2.7.7.22
   D-Mannose1-phosphate + GDP <-> H+ + Phosphate + GDP-mannose  (cytosol)
   Genes: peg_1882 or peg_3013 or peg_5491

6. GDPmannose 4,6-hydro-lyase (rxn00642), EC 4.2.1.47
   GDP-mannose -> GDP-4-dehydro-D-rhamnose + H2O  (cytosol)
   Genes: peg_5478

Genes: peg_3353, peg_2006, peg_593, peg_594, peg_4958, peg_3091, peg_1882, peg_3013, peg_5491, peg_5478